Redox Metabolism in an organism or community that the file does not name
Subsystem of SRR9206014.asm1 (Gibbons-Lab/2021_microbiome_course_data), a genome-scale metabolic model of an organism or community that the file does not name. It holds 5 reactions and 5 genes.
The model file names no subsystems; reactions are grouped by the subsystem or pathway that their identifiers have in BiGG, VMH, KEGG or MetaCyc, so a group may be only a fragment of its pathway.

1. Aldehyde dehydrogenase  formaldehyde  NAD (ALDD1), EC 1.2.1.46
   Formaldehyde + H2O + NAD+ → Formate + 2 H+ + NADH  (cytosol)
   Genes: k141_52_106

2. CYTBD2
   2 H+ [cytosol] + Menaquinol 8 [cytosol] + 0.5 O2 [cytosol] → H2O [cytosol] + 2 H+ [extracellular space] + Menaquinone 8 [cytosol]
   Genes: k141_16_176

3. Nitronate Monooxygenase (NMO)
   Ethanolamine + Reduced FMN + O2 → Acetaldehyde + FMN C17H19N4O9P + Nitrite + 6 H+  (cytosol)
   Genes: k141_52_338

4. CMCBTFL
   Carboxymycobactin T (R=8 carbon, final carbon is carboxyl group) [cytosol] + Iron (Fe3+) [extracellular space] → Iron(III) chelated carboxymycobactin T (R=8 carbon, final carbon is carboxyl group) [cytosol]
   Genes: k141_42_543 and k141_42_544

5. CMCBTFU
   Iron(III) chelated carboxymycobactin T (R=8 carbon, final carbon is carboxyl group) → Carboxymycobactin T (R=8 carbon, final carbon is carboxyl group) + Iron (Fe3+) + H+  (cytosol)
   Genes: k141_42_543 and k141_42_544